A KEGG organism pathway
Organism: Flavobacterium psychrophilum V4-24 (Prokaryotes > Bacteria > Bacteroidota > Flavobacterium)
The steps and any description are KEGG's general ones. This genome's genes are matched to them by orthology.
Only part of this genome's gene assignments is listed here.

Reaction sequence 1
Step 1: Acetyl-CoA + Oxaloacetate <=> Citrate. Citrate + CoA <=> Acetyl-CoA + H2O + Oxaloacetate (R00351, EC 2.3.3.1). Catalysed by citrate synthase: gltA (IA04_06180).
Step 2: Citrate => Isocitrate. Citrate <=> cis-Aconitate + H2O (R01325, EC 4.2.1.3). Catalysed by aconitate hydratase: IA04_05450. Then: Isocitrate <=> cis-Aconitate + H2O (R01900, EC 4.2.1.3). Catalysed by aconitate hydratase: IA04_05450. Alternatively: Citrate <=> Isocitrate (R01324, EC 4.2.1.3). Catalysed by aconitate hydratase: IA04_05450.
Step 3: Isocitrate => 2-Oxoglutarate. Isocitrate + NADP+ <=> Oxalosuccinate + NADPH + H+ (R01899, EC 1.1.1.42). Catalysed by isocitrate dehydrogenase: IA04_09065. Then: Oxalosuccinate <=> 2-Oxoglutarate + CO2 (R00268, EC 1.1.1.42). Catalysed by isocitrate dehydrogenase: IA04_09065. Alternatively: Isocitrate + NADP+ <=> 2-Oxoglutarate + CO2 + NADPH + H+ (R00267, EC 1.1.1.42). Catalysed by isocitrate dehydrogenase: IA04_09065.
Step 4: 2-Oxoglutarate + Enzyme N6-(lipoyl)lysine => [Dihydrolipoyllysine-residue succinyltransferase] S-succinyldihydrolipoyllysine. 2-Oxoglutarate + Thiamin diphosphate <=> 3-Carboxy-1-hydroxypropyl-ThPP + CO2 (R00621, EC 1.2.4.2). Catalysed by 2-oxoglutarate dehydrogenase E1 component: IA04_11830. Then: 3-Carboxy-1-hydroxypropyl-ThPP + Enzyme N6-(lipoyl)lysine <=> [Dihydrolipoyllysine-residue succinyltransferase] S-succinyldihydrolipoyllysine + Thiamin diphosphate (R03316, EC 1.2.4.2). Catalysed by 2-oxoglutarate dehydrogenase E1 component: IA04_11830. Alternatively: 2-Oxoglutarate + Enzyme N6-(lipoyl)lysine <=> [Dihydrolipoyllysine-residue succinyltransferase] S-succinyldihydrolipoyllysine + CO2 (R01700, EC 1.2.4.2). Catalysed by 2-oxoglutarate dehydrogenase E1 component: IA04_11830.
Step 5: [Dihydrolipoyllysine-residue succinyltransferase] S-succinyldihydrolipoyllysine => Succinyl-CoA + Enzyme N6-(dihydrolipoyl)lysine. Succinyl-CoA + Enzyme N6-(dihydrolipoyl)lysine <=> CoA + [Dihydrolipoyllysine-residue succinyltransferase] S-succinyldihydrolipoyllysine (R02570, EC 2.3.1.61). Catalysed by 2-oxoglutarate dehydrogenase E2 component (dihydrolipoamide succinyltransferase): IA04_02875, IA04_11835.
Step 6: Enzyme N6-(dihydrolipoyl)lysine => Enzyme N6-(lipoyl)lysine. Enzyme N6-(dihydrolipoyl)lysine + NAD+ <=> Enzyme N6-(lipoyl)lysine + NADH + H+ (R07618, EC 1.8.1.4). Catalysed by dihydrolipoyl dehydrogenase: IA04_03450, IA04_08350.
Step 7: Succinyl-CoA <=> Succinate. ATP + Succinate + CoA <=> ADP + Orthophosphate + Succinyl-CoA (R00405, EC 6.2.1.5). Catalysed by succinyl-CoA synthetase alpha subunit: IA04_04480; succinyl-CoA synthetase beta subunit: sucC (IA04_04165).
Step 8: Succinate <=> Fumarate. Quinone + Succinate <=> Hydroquinone + Fumarate (R02164, EC 1.3.5.1). Catalysed by succinate dehydrogenase flavoprotein subunit: sdhA (IA04_00410); succinate dehydrogenase iron-sulfur subunit: IA04_00420; succinate dehydrogenase cytochrome b subunit: IA04_00405.
Step 9: Fumarate <=> (S)-Malate. (S)-Malate <=> Fumarate + H2O (R01082, EC 4.2.1.2). Catalysed by fumarate hydratase, class II: fumC (IA04_07685).
Step 10: (S)-Malate => Oxaloacetate. (S)-Malate + NAD+ <=> Oxaloacetate + NADH + H+ (R00342, EC 1.1.1.37). Catalysed by malate dehydrogenase: IA04_02550. Alternatively: (S)-Malate + Quinone <=> Oxaloacetate + Hydroquinone (R00361, EC 1.1.5.4). Catalysed by malate dehydrogenase (quinone): IA04_08435.

Reaction sequence 2
Step 1: Glycerone phosphate <=> D-Glyceraldehyde 3-phosphate. D-Glyceraldehyde 3-phosphate <=> Glycerone phosphate (R01015, EC 5.3.1.1). Catalysed by triosephosphate isomerase (TIM): IA04_06770.
Step 2: D-Glyceraldehyde 3-phosphate <=> 3-Phospho-D-glyceroyl phosphate. D-Glyceraldehyde 3-phosphate + Orthophosphate + NAD+ <=> 3-Phospho-D-glyceroyl phosphate + NADH + H+ (R01061, EC 1.2.1.12). Catalysed by glyceraldehyde 3-phosphate dehydrogenase (phosphorylating): IA04_05725, IA04_06975, IA04_07720.
Step 3: 3-Phospho-D-glyceroyl phosphate <=> 3-Phospho-D-glycerate. ATP + 3-Phospho-D-glycerate <=> ADP + 3-Phospho-D-glyceroyl phosphate (R01512, EC 2.7.2.3). Catalysed by phosphoglycerate kinase: pgk (IA04_00020).
Step 4: 3-Phospho-D-glycerate <=> 2-Phospho-D-glycerate. 2-Phospho-D-glycerate <=> 3-Phospho-D-glycerate (R01518, EC 5.4.2.12). Catalysed by 2,3-bisphosphoglycerate-independent phosphoglycerate mutase: IA04_10465.
Step 5: 2-Phospho-D-glycerate <=> Phosphoenolpyruvate. 2-Phospho-D-glycerate <=> Phosphoenolpyruvate + H2O (R00658, EC 4.2.1.11). Catalysed by enolase 1/2/3: eno (IA04_06190).
Step 6: Phosphoenolpyruvate => Pyruvate. ATP + Pyruvate <=> ADP + Phosphoenolpyruvate (R00200, EC 2.7.1.40). Catalysed by pyruvate kinase: IA04_00910.

Reaction sequence 3
Step 1: D-Fructose 6-phosphate + D-Glyceraldehyde 3-phosphate <=> D-Erythrose 4-phosphate + D-Xylulose 5-phosphate (R01067, EC 2.2.1.1). Catalysed by transketolase: IA04_03325, IA04_03330.
Step 2: D-Erythrose 4-phosphate + D-Fructose 6-phosphate <=> Sedoheptulose 7-phosphate + D-Glyceraldehyde 3-phosphate. Sedoheptulose 7-phosphate + D-Glyceraldehyde 3-phosphate <=> D-Erythrose 4-phosphate + D-Fructose 6-phosphate (R08575, EC 2.2.1.2). Catalysed by transaldolase: IA04_04865.
Step 3: Sedoheptulose 7-phosphate + D-Glyceraldehyde 3-phosphate <=> D-Ribose 5-phosphate + D-Xylulose 5-phosphate (R01641, EC 2.2.1.1). Catalysed by transketolase: IA04_03325, IA04_03330.
Step 4: D-Xylulose 5-phosphate <=> D-Ribulose 5-phosphate. D-Ribulose 5-phosphate <=> D-Xylulose 5-phosphate (R01529, EC 5.1.3.1). Catalysed by ribulose-phosphate 3-epimerase: IA04_10020.
Step 5: D-Ribulose 5-phosphate <=> D-Ribose 5-phosphate. D-Ribose 5-phosphate <=> D-Ribulose 5-phosphate (R01056, EC 5.3.1.6). Catalysed by ribose 5-phosphate isomerase B: IA04_12245.

Reaction sequence 4
Step 1: Glycine + Lipoylprotein <=> [Protein]-S8-aminomethyldihydrolipoyllysine + CO2 (R03425, EC 1.4.4.2). Catalysed by glycine cleavage system P protein (glycine dehydrogenase): IA04_06505.
Step 2: [Protein]-S8-aminomethyldihydrolipoyllysine + Tetrahydrofolate <=> Dihydrolipoylprotein + 5,10-Methylenetetrahydrofolate + Ammonia (R04125, EC 2.1.2.10). Catalysed by glycine cleavage system T protein (aminomethyltransferase): IA04_03805.
Step 3: Dihydrolipoylprotein => Lipoylprotein. Dihydrolipoylprotein + NAD+ <=> Lipoylprotein + NADH + H+ (R03815, EC 1.8.1.4). Catalysed by dihydrolipoyl dehydrogenase: IA04_03450, IA04_08350.
Step 4: From the substrate of step 2: Glycine + Tetrahydrofolate => Ammonia + 5,10-Methylenetetrahydrofolate. Glycine + Tetrahydrofolate + NAD+ <=> 5,10-Methylenetetrahydrofolate + Ammonia + CO2 + NADH + H+ (R01221, EC 1.4.1.27). Catalysed by glycine cleavage system P protein (glycine dehydrogenase): IA04_06505; dihydrolipoyl dehydrogenase: IA04_03450, IA04_08350; glycine cleavage system T protein (aminomethyltransferase): IA04_03805.

Reaction sequence 5 (genes listed for only part of it)
Step 1: CO2 + D-Ribulose 1,5-bisphosphate => 3-Phospho-D-glycerate. Reaction R00024.
Step 2: 3-Phospho-D-glycerate <=> 3-Phospho-D-glyceroyl phosphate. Reaction R01512 (pgk), as in step 3 of reaction sequence 2.
Step 3: 3-Phospho-D-glyceroyl phosphate <=> D-Glyceraldehyde 3-phosphate. Reaction R01061 (IA04_05725, IA04_06975, IA04_07720), as in step 2 of reaction sequence 2.
Step 4: D-Glyceraldehyde 3-phosphate <=> Glycerone phosphate. Reaction R01015 (IA04_06770), as in step 1 of reaction sequence 2.
Step 5: D-Glyceraldehyde 3-phosphate + Glycerone phosphate <=> D-Fructose 1,6-bisphosphate. D-Fructose 1,6-bisphosphate <=> Glycerone phosphate + D-Glyceraldehyde 3-phosphate (R01068, EC 4.1.2.13). Catalysed by fructose-bisphosphate aldolase, class II: IA04_01500.
Step 6: D-Fructose 1,6-bisphosphate => D-Fructose 6-phosphate. D-Fructose 1,6-bisphosphate + H2O <=> D-Fructose 6-phosphate + Orthophosphate (R00762, EC 3.1.3.11). Catalysed by fructose-1,6-bisphosphatase I: IA04_01365.
Step 7: D-Fructose 6-phosphate + D-Glyceraldehyde 3-phosphate <=> D-Erythrose 4-phosphate + D-Xylulose 5-phosphate. Reaction R01067 (IA04_03325, IA04_03330), as in step 1 of reaction sequence 3.
Step 8: D-Erythrose 4-phosphate + Glycerone phosphate => Sedoheptulose 1,7-bisphosphate. Sedoheptulose 1,7-bisphosphate <=> Glycerone phosphate + D-Erythrose 4-phosphate (R01829, EC 4.1.2.13). Catalysed by fructose-bisphosphate aldolase, class II: IA04_01500.
Step 9: From the product of step 7: D-Erythrose 4-phosphate + D-Fructose 6-phosphate <=> Sedoheptulose 7-phosphate + D-Glyceraldehyde 3-phosphate. Reaction R08575 (IA04_04865), as in step 2 of reaction sequence 3.
Step 10: From the product of step 8: Sedoheptulose 1,7-bisphosphate => Sedoheptulose 7-phosphate. Reaction R01845.
Step 11: Sedoheptulose 7-phosphate + D-Glyceraldehyde 3-phosphate <=> D-Ribose 5-phosphate + D-Xylulose 5-phosphate. Reaction R01641 (IA04_03325, IA04_03330), as in step 3 of reaction sequence 3.
Step 12: D-Ribose 5-phosphate <=> D-Ribulose 5-phosphate. Reaction R01056 (IA04_12245), as in step 5 of reaction sequence 3.
Step 13: From the product of step 11: D-Xylulose 5-phosphate <=> D-Ribulose 5-phosphate. Reaction R01529 (IA04_10020), as in step 4 of reaction sequence 3.
Step 14: D-Ribulose 5-phosphate => D-Ribulose 1,5-bisphosphate. Reaction R01523.

Reaction sequence 6 (genes listed for only part of it)
Step 1: alpha-D-Glucose => alpha-D-Glucose 6-phosphate. Reaction R01786 or R02189 or R09085.
Step 2: alpha-D-Glucose 6-phosphate <=> D-Fructose 6-phosphate (R13199, EC 5.3.1.9). Catalysed by glucose-6-phosphate isomerase: pgi (IA04_00660).
Step 3: D-Fructose 6-phosphate => D-Fructose 1,6-bisphosphate. ATP + D-Fructose 6-phosphate <=> ADP + D-Fructose 1,6-bisphosphate (R00756, EC 2.7.1.11). Catalysed by 6-phosphofructokinase 1: IA04_07725.
Step 4: D-Fructose 1,6-bisphosphate <=> Glycerone phosphate + D-Glyceraldehyde 3-phosphate. Reaction R01068 (IA04_01500), as in step 5 of reaction sequence 5.
Step 5: Glycerone phosphate <=> D-Glyceraldehyde 3-phosphate. Reaction R01015 (IA04_06770), as in step 1 of reaction sequence 2.
Step 6: D-Glyceraldehyde 3-phosphate <=> 3-Phospho-D-glyceroyl phosphate. Reaction R01061 (IA04_05725, IA04_06975, IA04_07720), as in step 2 of reaction sequence 2.
Step 7: 3-Phospho-D-glyceroyl phosphate <=> 3-Phospho-D-glycerate. Reaction R01512 (pgk), as in step 3 of reaction sequence 2.
Step 8: 3-Phospho-D-glycerate <=> 2-Phospho-D-glycerate. Reaction R01518 (IA04_10465), as in step 4 of reaction sequence 2.
Step 9: 2-Phospho-D-glycerate <=> Phosphoenolpyruvate. Reaction R00658 (eno), as in step 5 of reaction sequence 2.
Step 10: Phosphoenolpyruvate => Pyruvate. Reaction R00200 (IA04_00910), as in step 6 of reaction sequence 2.

Reaction sequence 7 (genes listed for only part of it)
Step 1: 3-Phospho-D-glycerate => 3-Phosphonooxypyruvate. 3-Phospho-D-glycerate + NAD+ <=> 3-Phosphonooxypyruvate + NADH + H+ (R01513, EC 1.1.1.95). Catalysed by D-3-phosphoglycerate dehydrogenase / 2-oxoglutarate reductase: IA04_00255, IA04_03095.
Step 2: 3-Phosphonooxypyruvate => O-Phospho-L-serine. O-Phospho-L-serine + 2-Oxoglutarate <=> 3-Phosphonooxypyruvate + L-Glutamate (R04173, EC 2.6.1.52). Catalysed by phosphoserine aminotransferase: IA04_03100.
Step 3: O-Phospho-L-serine => L-Serine. Reaction R00582.

Reaction sequence 8 (genes listed for only part of it)
Step 1: Propanoyl-CoA => (S)-Methylmalonyl-CoA. Reaction R01859.
Step 2: (S)-Methylmalonyl-CoA => (R)-Methylmalonyl-CoA. (R)-Methylmalonyl-CoA <=> (S)-Methylmalonyl-CoA (R02765, EC 5.1.99.1). Catalysed by methylmalonyl-CoA/ethylmalonyl-CoA epimerase: IA04_01075.
Step 3: (R)-Methylmalonyl-CoA <=> Succinyl-CoA (R00833, EC 5.4.99.2). Catalysed by methylmalonyl-CoA mutase: IA04_05230, IA04_05240.

Further reactions
  Acetyl-CoA => Malonyl-CoA. ATP + Acetyl-CoA + HCO3- <=> ADP + Orthophosphate + Malonyl-CoA (R00742, EC 6.4.1.2). Catalysed by acetyl-CoA carboxylase, biotin carboxylase subunit: IA04_11675; acetyl-CoA carboxylase carboxyl transferase subunit alpha: IA04_02985; acetyl-CoA carboxylase carboxyl transferase subunit beta: IA04_01495.
  Crotonoyl-CoA <=> (S)-3-Hydroxybutanoyl-CoA. (S)-3-Hydroxybutanoyl-CoA <=> Crotonoyl-CoA + H2O (R03026, EC 4.2.1.150). Catalysed by short-chain-enoyl-CoA hydratase: IA04_00180.
  (S)-3-Hydroxybutanoyl-CoA <=> Acetoacetyl-CoA. (S)-3-Hydroxybutanoyl-CoA + NAD+ <=> Acetoacetyl-CoA + NADH + H+ (R01975, EC 1.1.1.35). Catalysed by 3-hydroxyacyl-CoA dehydrogenase: IA04_08290.
  Acetoacetyl-CoA <=> Acetyl-CoA. 2 Acetyl-CoA <=> CoA + Acetoacetyl-CoA (R00238, EC 2.3.1.9). Catalysed by acetyl-CoA C-acetyltransferase: IA04_03775, IA04_07580.
  (2S)-Ethylmalonyl-CoA <=> (2R)-Ethylmalonyl-CoA (R09979, EC 5.1.99.1). Catalysed by methylmalonyl-CoA/ethylmalonyl-CoA epimerase: IA04_01075.
  Glycine => L-Serine. 5,10-Methylenetetrahydrofolate + Glycine + H2O <=> Tetrahydrofolate + L-Serine (R00945, EC 2.1.2.1). Catalysed by glycine hydroxymethyltransferase: glyA (IA04_03315).
  Acetate => Acetyl-CoA. ATP + Acetate + CoA <=> AMP + Diphosphate + Acetyl-CoA (R00235, EC 6.2.1.1). Catalysed by acetyl-CoA synthetase: IA04_04335.
  10-Formyltetrahydrofolate => 5,10-Methenyltetrahydrofolate. 5,10-Methenyltetrahydrofolate + H2O <=> 10-Formyltetrahydrofolate + H+ (R01655, EC 3.5.4.9). Catalysed by methylenetetrahydrofolate dehydrogenase (NADP+) / methenyltetrahydrofolate cyclohydrolase: IA04_07000.
  5,10-Methenyltetrahydrofolate => 5,10-Methylenetetrahydrofolate. 5,10-Methylenetetrahydrofolate + NADP+ <=> 5,10-Methenyltetrahydrofolate + NADPH (R01220, EC 1.5.1.5). Catalysed by methylenetetrahydrofolate dehydrogenase (NADP+) / methenyltetrahydrofolate cyclohydrolase: IA04_07000.
  Oxaloacetate => Phosphoenolpyruvate. ATP + Oxaloacetate <=> ADP + Phosphoenolpyruvate + CO2 (R00341, EC 4.1.1.49). Catalysed by phosphoenolpyruvate carboxykinase (ATP): IA04_11665.
  (S)-Malate <=> Pyruvate + CO2. (S)-Malate + NADP+ <=> Pyruvate + CO2 + NADPH + H+ (R00216, EC 1.1.1.40). Catalysed by malate dehydrogenase (oxaloacetate-decarboxylating)(NADP+): IA04_10405.
  L-Serine => O-Acetyl-L-serine. L-Serine + Acetyl-CoA <=> O-Acetyl-L-serine + CoA (R00586, EC 2.3.1.30). Catalysed by serine O-acetyltransferase: IA04_05885, IA04_05910.
  D-Ribose 5-phosphate <=> 5-Phospho-alpha-D-ribose 1-diphosphate. ATP + D-Ribose 5-phosphate <=> AMP + 5-Phospho-alpha-D-ribose 1-diphosphate (R01049, EC 2.7.6.1). Catalysed by ribose-phosphate pyrophosphokinase: IA04_00670.
  Pyruvate => Acetyl-CoA. Pyruvate + CoA + NAD+ <=> Acetyl-CoA + CO2 + NADH + H+ (R00209, EC 1.2.1.104). Catalysed by pyruvate dehydrogenase E1 component subunit alpha: IA04_06570; pyruvate dehydrogenase E1 component subunit beta: IA04_01570; dihydrolipoyl dehydrogenase: IA04_03450, IA04_08350; pyruvate dehydrogenase E2 component (dihydrolipoyllysine-residue acetyltransferase): IA04_06565.
  Crotonoyl-CoA => Butanoyl-CoA. Butanoyl-CoA + NAD+ <=> Crotonoyl-CoA + NADH + H+ (R01171, EC 1.3.1.44). Catalysed by enoyl-[acyl-carrier protein] reductase / trans-2-enoyl-CoA reductase (NAD+): IA04_08915.
  (S)-3-Hydroxybutanoyl-CoA <=> Acetoacetyl-CoA. (S)-3-Hydroxybutanoyl-CoA + NADP+ <=> Acetoacetyl-CoA + NADPH + H+ (R01976, EC 1.1.1.157). Catalysed by 3-hydroxybutyryl-CoA dehydrogenase: IA04_04600, IA04_09275.
  2-Oxoglutarate => Succinyl-CoA. 2-Oxoglutarate + CoA + NAD+ <=> Succinyl-CoA + CO2 + NADH + H+ (R08549, EC 1.2.1.105). Catalysed by 2-oxoglutarate dehydrogenase E1 component: IA04_11830; dihydrolipoyl dehydrogenase: IA04_03450, IA04_08350; 2-oxoglutarate dehydrogenase E2 component (dihydrolipoamide succinyltransferase): IA04_02875, IA04_11835.
  alpha-D-Glucose 6-phosphate <=> beta-D-Fructose 6-phosphate (R02740, EC 5.3.1.9). Catalysed by glucose-6-phosphate isomerase: pgi.
  L-Serine => Ammonia + Pyruvate. L-Serine <=> Pyruvate + Ammonia (R00220, EC 4.3.1.17, 4.3.1.19). Catalysed by L-serine dehydratase: IA04_04060; threonine dehydratase: IA04_02135.

The pathway described above: Carbon metabolism - Flavobacterium psychrophilum V4-24
KEGG pathway fpw01200
Class: Pathway map

Carbon metabolism is the most basic aspect of life. This map presents an overall view of central carbon metabolism, where the number of carbons is shown for each compound denoted by a circle, excluding a cofactor (CoA, CoM, THF, or THMPT) that is replaced by an asterisk. The map contains carbon utilization pathways of glycolysis (map00010), pentose phosphate pathway (map00030), and citrate cycle (map00020), and six known carbon fixation pathways (map00710 and map00720) as well as some pathways of methane metabolism (map00680). The six carbon fixation pathways are: (1) reductive pentose phosphate cycle (Calvin cycle) in plants and cyanobacteria that perform oxygenic photosynthesis, (2) reductive citrate cycle in photosynthetic green sulfur bacteria and some chemolithoautotrophs, (3) 3-hydroxypropionate bi-cycle in photosynthetic green nonsulfur bacteria, two variants of 4-hydroxybutyrate pathways in Crenarchaeota called (4) hydroxypropionate-hydroxybutyrate cycle and (5) dicarboxylate-hydroxybutyrate cycle, and (6) reductive acetyl-CoA pathway in methanogenic bacteria.

Modules complete in this genome
  Citrate cycle, first carbon oxidation, oxaloacetate => 2-oxoglutarate (M00010)
  Citrate cycle, second carbon oxidation, 2-oxoglutarate => oxaloacetate (M00011)
  Glycolysis, core module involving three-carbon compounds (M00002)
  PRPP biosynthesis, ribose-5P => PRPP (M00005)
  Pentose phosphate pathway, non-oxidative phase, fructose-6P => ribose-5P (M00007)
  Citrate cycle (TCA cycle, Krebs cycle) (M00009)
  Glycine cleavage system (M00621)
  Pyruvate oxidation, pyruvate => acetyl-CoA (M00307)
